Metabolic pathways - Legionella cherrii (part 3 of 6)
KEGG pathway lcj01100
Organism: Legionella cherrii (Prokaryotes > Bacteria > other Gammaproteobacteria > Legionella)
Derived from the reference map by orthology, which does not show that the pathway is active here.

## Glutathione biosynthesis, glutamate => glutathione (module M00118, complete in this genome)
Step 1: L-Glutamate <=> gamma-L-Glutamyl-L-cysteine. ATP + L-Glutamate + L-Cysteine <=> ADP + Orthophosphate + gamma-L-Glutamyl-L-cysteine (R00894, EC 6.3.2.2). Catalysed by glutamate---cysteine ligase: gshA (NCTC11976_01857).
Step 2: gamma-L-Glutamyl-L-cysteine <=> Glutathione. ATP + gamma-L-Glutamyl-L-cysteine + Glycine <=> ADP + Orthophosphate + Glutathione (R00497, EC 6.3.2.3). Catalysed by glutathione synthase: gshB (NCTC11976_01858).

## Phosphate acetyltransferase-acetate kinase pathway, acetyl-CoA => acetate (module M00579, complete in this genome)
Step 1: Acetyl-CoA <=> Acetyl phosphate. Acetyl-CoA + Orthophosphate <=> CoA + Acetyl phosphate (R00230, EC 2.3.1.8). Catalysed by phosphate acetyltransferase: pta (NCTC11976_02217).
Step 2: Acetyl phosphate <=> Acetate. ATP + Acetate <=> ADP + Acetyl phosphate (R00315, EC 2.7.2.1). Catalysed by acetate kinase: ackA (NCTC11976_02218).

## Proline degradation, proline => glutamate (module M00970, complete in this genome)
Step 1: L-Proline <=> (S)-1-Pyrroline-5-carboxylate. L-Proline + Quinone <=> (S)-1-Pyrroline-5-carboxylate + Hydroquinone (R01253, EC 1.5.5.2). Catalysed by RHH-type transcriptional regulator, proline utilization regulon repressor / proline dehydrogenase / delta 1-pyrroline-5-carboxylate dehydrogenase: putA (NCTC11976_02327).
Step 2: (S)-1-Pyrroline-5-carboxylate <=> L-Glutamate 5-semialdehyde. L-Glutamate 5-semialdehyde <=> (S)-1-Pyrroline-5-carboxylate + H2O (R03314). Non-enzymatic.
Step 3: L-Glutamate 5-semialdehyde <=> L-Glutamate. L-Glutamate 5-semialdehyde + NADP+ + H2O <=> L-Glutamate + NADPH + H+ (R13148, EC 1.2.1.88). Catalysed by RHH-type transcriptional regulator, proline utilization regulon repressor / proline dehydrogenase / delta 1-pyrroline-5-carboxylate dehydrogenase: putA.

## Tetrahydrofolate biosynthesis, GTP => THF (module M00126, partly present)
Step 1: GTP <=> Formamidopyrimidine nucleoside triphosphate. Reaction R00428 (folE_1, folE_2), as in step 1 of module M00988.
Step 2: Formamidopyrimidine nucleoside triphosphate <=> 2,5-Diaminopyrimidine nucleoside triphosphate. Reaction R05046 (folE_1, folE_2), as in step 2 of module M00988.
Step 3: 2,5-Diaminopyrimidine nucleoside triphosphate <=> 2,5-Diamino-6-(5'-triphosphoryl-3',4'-trihydroxy-2'-oxopentyl)-amino-4-oxopyrimidine. Reaction R05048 (folE_1, folE_2), as in step 3 of module M00988.
Step 4: 2,5-Diamino-6-(5'-triphosphoryl-3',4'-trihydroxy-2'-oxopentyl)-amino-4-oxopyrimidine <=> 7,8-Dihydroneopterin 3'-triphosphate. Reaction R04639 (folE_1, folE_2), as in step 4 of module M00988.
Step 5: 7,8-Dihydroneopterin 3'-triphosphate <=> Dihydroneopterin phosphate. Reaction R04638. No gene is listed for this step.
Step 6: Dihydroneopterin phosphate <=> 7,8-Dihydroneopterin. Reaction R04621. No gene is listed for this step.
Step 7: 7,8-Dihydroneopterin <=> 6-(Hydroxymethyl)-7,8-dihydropterin. 7,8-Dihydroneopterin <=> Glycolaldehyde + 6-(Hydroxymethyl)-7,8-dihydropterin (R03504, EC 4.1.2.25). Catalysed by 7,8-dihydroneopterin aldolase/epimerase/oxygenase: folB (NCTC11976_03053).
Step 8: 6-(Hydroxymethyl)-7,8-dihydropterin <=> 6-Hydroxymethyl-7,8-dihydropterin diphosphate. ATP + 6-(Hydroxymethyl)-7,8-dihydropterin <=> AMP + 6-Hydroxymethyl-7,8-dihydropterin diphosphate (R03503, EC 2.7.6.3). Catalysed by 2-amino-4-hydroxy-6-hydroxymethyldihydropteridine diphosphokinase: folK (NCTC11976_02186).
Step 9: From the product of step 7: 6-(Hydroxymethyl)-7,8-dihydropterin <=> Dihydropteroate. 6-(Hydroxymethyl)-7,8-dihydropterin + 4-Aminobenzoate <=> Dihydropteroate + H2O (R03066, EC 2.5.1.15). Catalysed by dihydropteroate synthase: folP (NCTC11976_00340).
Step 10: From the product of step 8: 6-Hydroxymethyl-7,8-dihydropterin diphosphate <=> Dihydropteroate. 6-Hydroxymethyl-7,8-dihydropterin diphosphate + 4-Aminobenzoate <=> Diphosphate + Dihydropteroate (R03067, EC 2.5.1.15). Catalysed by dihydropteroate synthase: folP.
Step 11: Dihydropteroate <=> Dihydrofolate. ATP + Dihydropteroate + L-Glutamate <=> ADP + Orthophosphate + Dihydrofolate (R02237, EC 6.3.2.12, 6.3.2.17). Catalysed by dihydrofolate synthase / folylpolyglutamate synthase: folC (NCTC11976_02005).
Step 12: Dihydrofolate <=> Tetrahydrofolate. Tetrahydrofolate + NAD+ <=> Dihydrofolate + NADH + H+ (R00936, EC 1.5.1.3). Catalysed by dihydrofolate reductase: folA (NCTC11976_01071). Alternatively: Tetrahydrofolate + NADP+ <=> Dihydrofolate + NADPH + H+ (R00939, EC 1.5.1.3). Catalysed by dihydrofolate reductase: folA.

## De novo purine biosynthesis, PRPP + glutamine => IMP (module M00048, partly present)
Step 1: 5-Phospho-alpha-D-ribose 1-diphosphate + L-Glutamine <=> 5-Phosphoribosylamine. 5-Phosphoribosylamine + Diphosphate + L-Glutamate <=> L-Glutamine + 5-Phospho-alpha-D-ribose 1-diphosphate + H2O (R01072, EC 2.4.2.14). Catalysed by amidophosphoribosyltransferase: purF (NCTC11976_00508).
Step 2: 5-Phosphoribosylamine <=> 5'-Phosphoribosylglycinamide. ATP + 5-Phosphoribosylamine + Glycine <=> ADP + Orthophosphate + 5'-Phosphoribosylglycinamide (R04144, EC 6.3.4.13). Catalysed by phosphoribosylamine---glycine ligase: purD (NCTC11976_00509).
Step 3: 5'-Phosphoribosylglycinamide <=> 5'-Phosphoribosyl-N-formylglycinamide. 10-Formyltetrahydrofolate + 5'-Phosphoribosylglycinamide <=> Tetrahydrofolate + 5'-Phosphoribosyl-N-formylglycinamide (R04325, EC 2.1.2.2). Catalysed by phosphoribosylglycinamide formyltransferase 1: purN_1 (NCTC11976_00510), purN_2 (NCTC11976_00511).
Step 4: 5'-Phosphoribosyl-N-formylglycinamide <=> 2-(Formamido)-N1-(5'-phosphoribosyl)acetamidine. ATP + 5'-Phosphoribosyl-N-formylglycinamide + L-Glutamine + H2O <=> ADP + Orthophosphate + 2-(Formamido)-N1-(5'-phosphoribosyl)acetamidine + L-Glutamate (R04463, EC 6.3.5.3). Catalysed by phosphoribosylformylglycinamidine synthase subunit PurQ / glutaminase: purQ (NCTC11976_00506); phosphoribosylformylglycinamidine synthase subunit PurL: purL_1 (NCTC11976_00503), purL_2 (NCTC11976_00504).
Step 5: 2-(Formamido)-N1-(5'-phosphoribosyl)acetamidine <=> Aminoimidazole ribotide. ATP + 2-(Formamido)-N1-(5'-phosphoribosyl)acetamidine <=> ADP + Orthophosphate + Aminoimidazole ribotide (R04208, EC 6.3.3.1). Catalysed by phosphoribosylformylglycinamidine cyclo-ligase: purM (NCTC11976_00505).
Step 6: Aminoimidazole ribotide <=> 5-Carboxyamino-1-(5-phospho-D-ribosyl)imidazole. ATP + Aminoimidazole ribotide + HCO3- <=> ADP + Orthophosphate + 5-Carboxyamino-1-(5-phospho-D-ribosyl)imidazole (R07404, EC 6.3.4.18). Catalysed by 5-(carboxyamino)imidazole ribonucleotide synthase: purK (NCTC11976_00429).
Step 7: 5-Carboxyamino-1-(5-phospho-D-ribosyl)imidazole <=> 1-(5-Phospho-D-ribosyl)-5-amino-4-imidazolecarboxylate (R07405, EC 5.4.99.18). Catalysed by 5-(carboxyamino)imidazole ribonucleotide mutase: purE_1 (NCTC11976_00428), purE_2 (NCTC11976_00512).
Step 8: 1-(5-Phospho-D-ribosyl)-5-amino-4-imidazolecarboxylate <=> 1-(5'-Phosphoribosyl)-5-amino-4-(N-succinocarboxamide)-imidazole. ATP + 1-(5-Phospho-D-ribosyl)-5-amino-4-imidazolecarboxylate + L-Aspartate <=> ADP + Orthophosphate + 1-(5'-Phosphoribosyl)-5-amino-4-(N-succinocarboxamide)-imidazole (R04591, EC 6.3.2.6). Catalysed by phosphoribosylaminoimidazole-succinocarboxamide synthase: purC (NCTC11976_00507).
Step 9: 1-(5'-Phosphoribosyl)-5-amino-4-(N-succinocarboxamide)-imidazole <=> 1-(5'-Phosphoribosyl)-5-amino-4-imidazolecarboxamide. 1-(5'-Phosphoribosyl)-5-amino-4-(N-succinocarboxamide)-imidazole <=> Fumarate + 1-(5'-Phosphoribosyl)-5-amino-4-imidazolecarboxamide (R04559, EC 4.3.2.2). Catalysed by adenylosuccinate lyase: purB.
Step 10: 1-(5'-Phosphoribosyl)-5-amino-4-imidazolecarboxamide <=> 1-(5'-Phosphoribosyl)-5-formamido-4-imidazolecarboxamide. 10-Formyltetrahydrofolate + 1-(5'-Phosphoribosyl)-5-amino-4-imidazolecarboxamide <=> Tetrahydrofolate + 1-(5'-Phosphoribosyl)-5-formamido-4-imidazolecarboxamide (R04560, EC 2.1.2.3). Catalysed by phosphoribosylaminoimidazolecarboxamide formyltransferase / IMP cyclohydrolase: purH (NCTC11976_03286).
Step 11: 1-(5'-Phosphoribosyl)-5-formamido-4-imidazolecarboxamide <=> IMP. IMP + H2O <=> 1-(5'-Phosphoribosyl)-5-formamido-4-imidazolecarboxamide (R01127, EC 3.5.4.10). Catalysed by phosphoribosylaminoimidazolecarboxamide formyltransferase / IMP cyclohydrolase: purH.

## Reductive citrate cycle (Arnon-Buchanan cycle) (module M00173, partly present)
Step 1: Acetyl-CoA <=> Pyruvate. Reaction R01196 (NCTC11976_02713, NCTC11976_02712), as in the alternative to steps 1-3 of module M00307.
Step 2: Pyruvate <=> Phosphoenolpyruvate. ATP + Pyruvate + H2O <=> AMP + Phosphoenolpyruvate + Orthophosphate (R00199, EC 2.7.9.2). Catalysed by pyruvate, water dikinase: ppsA (NCTC11976_02785).
Step 3: Phosphoenolpyruvate <=> Oxaloacetate. Orthophosphate + Oxaloacetate <=> H2O + Phosphoenolpyruvate + CO2 (R00345, EC 4.1.1.31). Catalysed by phosphoenolpyruvate carboxylase: capP (NCTC11976_01245).
Step 4: Oxaloacetate <=> (S)-Malate. Reaction R00342 (mdh_1), as in step 10 of module M00009.
Step 5: (S)-Malate <=> Fumarate. Reaction R01082 (fumC_1, fumC_2), as in step 9 of module M00009.
Step 6: Fumarate <=> Succinate. Reaction R02164 (sdhA, sdhB, sdhC, sdhD), as in step 8 of module M00009.
Step 7: Succinate <=> Succinyl-CoA. Reaction R00405 (sucD, succ), as in step 7 of module M00009.
Step 8: Succinyl-CoA <=> 2-Oxoglutarate. Reaction R01197 (NCTC11976_02713, NCTC11976_02712), as in the alternative to steps 4-5 of module M00009.
Step 9: 2-Oxoglutarate <=> Isocitrate. Reaction R00267 (icd), as in step 3 of module M00009.
Step 10: Isocitrate <=> cis-Aconitate. Reaction R01900 (acnA), as in step 2 of module M00009.
Step 11: cis-Aconitate <=> Citrate. Reaction R01325 (acnA), as in step 2 of module M00009.
Step 12: Citrate <=> (3S)-Citryl-CoA. Reaction R01322. No gene is listed for this step.
Step 13: (3S)-Citryl-CoA <=> Oxaloacetate + Acetyl-CoA. Reaction R00354. No gene is listed for this step.

## KDO2-lipid A biosynthesis, Raetz pathway, LpxL-LpxM type (module M00060, partly present)
Step 1: UDP-N-acetyl-alpha-D-glucosamine <=> UDP-3-O-(3-hydroxytetradecanoyl)-N-acetylglucosamine. (3R)-3-Hydroxytetradecanoyl-[acyl-carrier protein] + UDP-N-acetyl-alpha-D-glucosamine <=> Acyl-carrier protein + UDP-3-O-(3-hydroxytetradecanoyl)-N-acetylglucosamine (R04567, EC 2.3.1.129). Catalysed by UDP-N-acetylglucosamine acyltransferase: lpxA_1 (NCTC11976_00910), lpxA_2 (NCTC11976_03244).
Step 2: UDP-3-O-(3-hydroxytetradecanoyl)-N-acetylglucosamine <=> UDP-3-O-(3-hydroxytetradecanoyl)-D-glucosamine. UDP-3-O-(3-hydroxytetradecanoyl)-N-acetylglucosamine + H2O <=> UDP-3-O-(3-hydroxytetradecanoyl)-D-glucosamine + Acetate (R04587, EC 3.5.1.108). Catalysed by UDP-3-O-[3-hydroxymyristoyl] N-acetylglucosamine deacetylase: lpxC (NCTC11976_03312).
Step 3: UDP-3-O-(3-hydroxytetradecanoyl)-D-glucosamine <=> UDP-2,3-bis(3-hydroxytetradecanoyl)glucosamine. UDP-3-O-(3-hydroxytetradecanoyl)-D-glucosamine + (3R)-3-Hydroxytetradecanoyl-[acyl-carrier protein] <=> UDP-2,3-bis(3-hydroxytetradecanoyl)glucosamine + Acyl-carrier protein (R04550, EC 2.3.1.191). Catalysed by UDP-3-O-[3-hydroxymyristoyl] glucosamine N-acyltransferase: lpxD_1 (NCTC11976_00548), lpxD_3 (NCTC11976_00911), lpxD_4 (NCTC11976_03246).
Step 4: UDP-2,3-bis(3-hydroxytetradecanoyl)glucosamine <=> Lipid X. UDP-2,3-bis(3-hydroxytetradecanoyl)glucosamine + H2O <=> UMP + Lipid X (R04549, EC 3.6.1.54). Catalysed by UDP-2,3-diacylglucosamine hydrolase: lpxH (NCTC11976_02169).
Step 5: UDP-2,3-bis(3-hydroxytetradecanoyl)glucosamine + Lipid X <=> Lipid A disaccharide. UDP-2,3-bis(3-hydroxytetradecanoyl)glucosamine + Lipid X <=> UDP + Lipid A disaccharide (R04606, EC 2.4.1.182). Catalysed by lipid-A-disaccharide synthase: lpxB_1 (NCTC11976_00912), lpxB_2 (NCTC11976_02469).
Step 6: Lipid A disaccharide <=> 2,3,2'3'-Tetrakis(3-hydroxytetradecanoyl)-D-glucosaminyl-1,6-beta-D-glucosamine 1,4'-bisphosphate. ATP + Lipid A disaccharide <=> ADP + 2,3,2'3'-Tetrakis(3-hydroxytetradecanoyl)-D-glucosaminyl-1,6-beta-D-glucosamine 1,4'-bisphosphate (R04657, EC 2.7.1.130). Catalysed by tetraacyldisaccharide 4'-kinase: lpxK (NCTC11976_01886).
Step 7: 2,3,2'3'-Tetrakis(3-hydroxytetradecanoyl)-D-glucosaminyl-1,6-beta-D-glucosamine 1,4'-bisphosphate <=> 3-Deoxy-D-manno-octulosonyl-lipid IV(A). 2,3,2'3'-Tetrakis(3-hydroxytetradecanoyl)-D-glucosaminyl-1,6-beta-D-glucosamine 1,4'-bisphosphate + CMP-3-deoxy-D-manno-octulosonate <=> 3-Deoxy-D-manno-octulosonyl-lipid IV(A) + CMP (R04658, EC 2.4.99.12). Catalysed by 3-deoxy-D-manno-octulosonic-acid transferase: kdtA (NCTC11976_01299).
Step 8: 3-Deoxy-D-manno-octulosonyl-lipid IV(A) <=> KDO2-lipid IVA. 3-Deoxy-D-manno-octulosonyl-lipid IV(A) + CMP-3-deoxy-D-manno-octulosonate <=> KDO2-lipid IVA + CMP (R05074, EC 2.4.99.13). Catalysed by 3-deoxy-D-manno-octulosonic-acid transferase: kdtA.
Step 9: KDO2-lipid IVA <=> Lauroyl-KDO2-lipid IV(A). Dodecanoyl-[acyl-carrier protein] + KDO2-lipid IVA <=> Lauroyl-KDO2-lipid IV(A) + Acyl-carrier protein (R05146, EC 2.3.1.241). Catalysed by Kdo2-lipid IVA lauroyltransferase/acyltransferase: waaM_1 (NCTC11976_00913), waaM_2 (NCTC11976_00914), waaM_3 (NCTC11976_01131).
Step 10: Lauroyl-KDO2-lipid IV(A) <=> KDO2-lipid A. Reaction R05075. No gene is listed for this step.

## Pentose phosphate pathway (Pentose phosphate cycle) (module M00004, partly present)
Step 1: beta-D-Glucose 6-phosphate <=> D-Glucono-1,5-lactone 6-phosphate. Reaction R02736 (zwf), as in step 1 of module M00008. Alternatively: beta-D-Glucose 6-phosphate + NAD+ <=> D-Glucono-1,5-lactone 6-phosphate + NADH + H+ (R10907, EC 1.1.1.363). Catalysed by glucose-6-phosphate 1-dehydrogenase: zwf.
Step 2: D-Glucono-1,5-lactone 6-phosphate <=> 6-Phospho-D-gluconate. Reaction R02035 (pgl), as in step 2 of module M00008.
Step 3: 6-Phospho-D-gluconate <=> D-Ribulose 5-phosphate. Reaction R01528 or R10221. No gene is listed for this step.
Step 4: D-Ribulose 5-phosphate <=> D-Xylulose 5-phosphate (R01529, EC 5.1.3.1). Catalysed by ribulose-phosphate 3-epimerase: rpe (NCTC11976_01361).
Step 5: From the product of step 3: D-Ribulose 5-phosphate <=> D-Ribose 5-phosphate. D-Ribose 5-phosphate <=> D-Ribulose 5-phosphate (R01056, EC 5.3.1.6). Catalysed by ribose 5-phosphate isomerase A: rpiA_2 (NCTC11976_00561); ribose 5-phosphate isomerase B: rpiB (NCTC11976_02206).
Step 6: D-Ribose 5-phosphate + D-Xylulose 5-phosphate <=> Sedoheptulose 7-phosphate + D-Glyceraldehyde 3-phosphate. Sedoheptulose 7-phosphate + D-Glyceraldehyde 3-phosphate <=> D-Ribose 5-phosphate + D-Xylulose 5-phosphate (R01641, EC 2.2.1.1). Catalysed by transketolase: tkt (NCTC11976_00491).
Step 7: Sedoheptulose 7-phosphate + D-Glyceraldehyde 3-phosphate <=> D-Erythrose 4-phosphate + D-Fructose 6-phosphate. Reaction R08575. No gene is listed for this step.
Step 8: D-Erythrose 4-phosphate + D-Xylulose 5-phosphate <=> D-Fructose 6-phosphate + D-Glyceraldehyde 3-phosphate. D-Fructose 6-phosphate + D-Glyceraldehyde 3-phosphate <=> D-Erythrose 4-phosphate + D-Xylulose 5-phosphate (R01067, EC 2.2.1.1). Catalysed by transketolase: tkt.
Step 9: D-Fructose 6-phosphate <=> alpha-D-Glucose 6-phosphate. Reaction R13199 (pgi), as in step 2 of module M00001.
Step 10: alpha-D-Glucose 6-phosphate <=> beta-D-Glucose 6-phosphate (R02739, EC 5.3.1.9). Catalysed by glucose-6-phosphate isomerase: pgi.

## Riboflavin biosynthesis, plants and bacteria, GTP => riboflavin/FMN/FAD (module M00125, partly present)
Step 1: GTP <=> 2,5-Diamino-6-(5-phospho-D-ribosylamino)pyrimidin-4(3H)-one. GTP + 4 H2O <=> Formate + 2,5-Diamino-6-(5-phospho-D-ribosylamino)pyrimidin-4(3H)-one + 2 Orthophosphate (R00425, EC 3.5.4.25). Catalysed by 3,4-dihydroxy 2-butanone 4-phosphate synthase / GTP cyclohydrolase II: ribA (NCTC11976_01845).
Step 2: 2,5-Diamino-6-(5-phospho-D-ribosylamino)pyrimidin-4(3H)-one <=> 5-Amino-6-(5'-phosphoribosylamino)uracil. 2,5-Diamino-6-(5-phospho-D-ribosylamino)pyrimidin-4(3H)-one + H2O <=> 5-Amino-6-(5'-phosphoribosylamino)uracil + Ammonia (R03459, EC 3.5.4.26). Catalysed by diaminohydroxyphosphoribosylaminopyrimidine deaminase / 5-amino-6-(5-phosphoribosylamino)uracil reductase: ribD (NCTC11976_01844).
Step 3: 5-Amino-6-(5'-phosphoribosylamino)uracil <=> 5-Amino-6-(5'-phospho-D-ribitylamino)uracil. 5-Amino-6-(5'-phospho-D-ribitylamino)uracil + NADP+ <=> 5-Amino-6-(5'-phosphoribosylamino)uracil + NADPH + H+ (R03458, EC 1.1.1.193). Catalysed by diaminohydroxyphosphoribosylaminopyrimidine deaminase / 5-amino-6-(5-phosphoribosylamino)uracil reductase: ribD.
Step 4: 5-Amino-6-(5'-phospho-D-ribitylamino)uracil <=> 5-Amino-6-(1-D-ribitylamino)uracil. Reaction R07280. No gene is listed for this step.
Step 5: New starting compound: D-Ribulose 5-phosphate <=> L-3,4-Dihydroxybutan-2-one 4-phosphate. D-Ribulose 5-phosphate <=> L-3,4-Dihydroxybutan-2-one 4-phosphate + Formate (R07281, EC 4.1.99.12). Catalysed by 3,4-dihydroxy 2-butanone 4-phosphate synthase / GTP cyclohydrolase II: ribA.
Step 6: 5-Amino-6-(1-D-ribitylamino)uracil + L-3,4-Dihydroxybutan-2-one 4-phosphate <=> 6,7-Dimethyl-8-(D-ribityl)lumazine. 5-Amino-6-(1-D-ribitylamino)uracil + L-3,4-Dihydroxybutan-2-one 4-phosphate <=> 6,7-Dimethyl-8-(D-ribityl)lumazine + 2 H2O + Orthophosphate (R04457, EC 2.5.1.78). Catalysed by 6,7-dimethyl-8-ribityllumazine synthase: ribH (NCTC11976_00867).
Step 7: 6,7-Dimethyl-8-(D-ribityl)lumazine <=> Riboflavin. 2 6,7-Dimethyl-8-(D-ribityl)lumazine <=> Riboflavin + 5-Amino-6-(1-D-ribitylamino)uracil (R00066, EC 2.5.1.9). Catalysed by riboflavin synthase: ribE (NCTC11976_00842).
Step 8: Riboflavin <=> FMN. ATP + Riboflavin <=> ADP + FMN (R00549, EC 2.7.1.26). Catalysed by riboflavin kinase / FMN adenylyltransferase: ribF (NCTC11976_02726).
Step 9: FMN <=> FAD. ATP + FMN <=> Diphosphate + FAD (R00161, EC 2.7.7.2). Catalysed by riboflavin kinase / FMN adenylyltransferase: ribF.

## Leucine degradation, leucine => acetoacetate + acetyl-CoA (module M00036, partly present)
Step 1: L-Leucine <=> 4-Methyl-2-oxopentanoate. Reaction R01090. No gene is listed for this step.
Step 2: 4-Methyl-2-oxopentanoate + Enzyme N6-(lipoyl)lysine => [Dihydrolipoyllysine-residue (2-methylpropanoyl)transferase] S-(3-methylbutanoyl)dihydrolipoyllysine. 4-Methyl-2-oxopentanoate + Thiamin diphosphate <=> 3-Methyl-1-hydroxybutyl-ThPP + CO2 (R07601, EC 1.2.4.4). Catalysed by 2-oxoisovalerate dehydrogenase E1 component subunit alpha: odpA (NCTC11976_02164); 2-oxoisovalerate dehydrogenase E1 component subunit beta: pdhB_2 (NCTC11976_02163); 2-oxoisovalerate dehydrogenase E1 component: pdhB_1 (NCTC11976_01391). Then: 3-Methyl-1-hydroxybutyl-ThPP + Enzyme N6-(lipoyl)lysine <=> [Dihydrolipoyllysine-residue (2-methylpropanoyl)transferase] S-(3-methylbutanoyl)dihydrolipoyllysine + Thiamin diphosphate (R07602, EC 1.2.4.4). Catalysed by 2-oxoisovalerate dehydrogenase E1 component subunit alpha: odpA; 2-oxoisovalerate dehydrogenase E1 component subunit beta: pdhB_2; 2-oxoisovalerate dehydrogenase E1 component: pdhB_1.
Step 3: [Dihydrolipoyllysine-residue (2-methylpropanoyl)transferase] S-(3-methylbutanoyl)dihydrolipoyllysine <=> 3-Methylbutanoyl-CoA + Enzyme N6-(dihydrolipoyl)lysine. 3-Methylbutanoyl-CoA + Enzyme N6-(dihydrolipoyl)lysine <=> CoA + [Dihydrolipoyllysine-residue (2-methylpropanoyl)transferase] S-(3-methylbutanoyl)dihydrolipoyllysine (R04097, EC 2.3.1.168). Catalysed by 2-oxoisovalerate dehydrogenase E2 component (dihydrolipoyl transacylase): odp (NCTC11976_02162).
Step 4: Enzyme N6-(dihydrolipoyl)lysine <=> Enzyme N6-(lipoyl)lysine. Reaction R07618 (lpd), as in step 6 of module M00009.
Step 5: From the product of step 3: 3-Methylbutanoyl-CoA <=> 3-Methylcrotonyl-CoA. 3-Methylbutanoyl-CoA + FAD <=> 3-Methylcrotonyl-CoA + FADH2 (R04095, EC 1.3.8.4). Catalysed by isovaleryl-CoA dehydrogenase: NCTC11976_01881.
Step 6: 3-Methylcrotonyl-CoA <=> 3-Methylglutaconyl-CoA. ATP + 3-Methylcrotonyl-CoA + HCO3- <=> ADP + Orthophosphate + 3-Methylglutaconyl-CoA (R04138, EC 6.4.1.4). Catalysed by 3-methylcrotonyl-CoA carboxylase alpha subunit: mccA (NCTC11976_01876); 3-methylcrotonyl-CoA carboxylase beta subunit: NCTC11976_01878.
Step 7: 3-Methylglutaconyl-CoA <=> (S)-3-Hydroxy-3-methylglutaryl-CoA. (S)-3-Hydroxy-3-methylglutaryl-CoA <=> 3-Methylglutaconyl-CoA + H2O (R02085, EC 4.2.1.18). Catalysed by methylglutaconyl-CoA hydratase: menB (NCTC11976_01877).
Step 8: (S)-3-Hydroxy-3-methylglutaryl-CoA <=> Acetoacetate. (S)-3-Hydroxy-3-methylglutaryl-CoA <=> Acetyl-CoA + Acetoacetate (R01360, EC 4.1.3.4). Catalysed by hydroxymethylglutaryl-CoA lyase: mvaB (NCTC11976_01875).

## Ubiquinone biosynthesis, prokaryotes, chorismate (+ polyprenyl-PP) => ubiquinol (module M00117, partly present)
Step 1: Chorismate <=> 4-Hydroxybenzoate. Reaction R01302. No gene is listed for this step.
Step 2: 4-Hydroxybenzoate + all-trans-Polyprenyl diphosphate <=> 4-Hydroxy-3-polyprenylbenzoate. all-trans-Polyprenyl diphosphate + 4-Hydroxybenzoate <=> 4-Hydroxy-3-polyprenylbenzoate + Diphosphate (R05000, EC 2.5.1.39). Catalysed by 4-hydroxybenzoate polyprenyltransferase: ubiA (NCTC11976_02405).
Step 3: 4-Hydroxy-3-polyprenylbenzoate <=> 2-Polyprenylphenol. 2-Polyprenylphenol + CO2 <=> 4-Hydroxy-3-polyprenylbenzoate (R04985, EC 4.1.1.98). Catalysed by 4-hydroxy-3-polyprenylbenzoate decarboxylase: ubiD (NCTC11976_00742); flavin prenyltransferase: ubiX (NCTC11976_00868).
Step 4: 2-Polyprenylphenol <=> 2-Polyprenyl-6-hydroxyphenol. 2-Polyprenylphenol + NADPH + H+ + Oxygen <=> 2-Polyprenyl-6-hydroxyphenol + NADP+ + H2O (R08768, EC 1.14.13.240). Catalysed by 2-polyprenylphenol 6-hydroxylase: visC (NCTC11976_00574).
Step 5: 2-Polyprenyl-6-hydroxyphenol <=> 2-Polyprenyl-6-methoxyphenol. 2-Polyprenyl-6-hydroxyphenol + S-Adenosyl-L-methionine <=> 2-Polyprenyl-6-methoxyphenol + S-Adenosyl-L-homocysteine (R08769, EC 2.1.1.222). Catalysed by 2-polyprenyl-6-hydroxyphenyl methylase / 3-demethylubiquinone-9 3-methyltransferase: ubiG (NCTC11976_02330).
Step 6: 2-Polyprenyl-6-methoxyphenol <=> 2-Methoxy-6-all-trans-polyprenyl-1,4-benzoquinol. 2-Polyprenyl-6-methoxyphenol + Oxygen <=> 2-Methoxy-6-all-trans-polyprenyl-1,4-benzoquinol + H2O (R12658, EC 1.14.13.-). Catalysed by 2-octaprenyl-6-methoxyphenol hydroxylase: ubiH (NCTC11976_00575).
Step 7: 2-Methoxy-6-all-trans-polyprenyl-1,4-benzoquinol <=> 5-Methoxy-2-methyl-3-(all-trans-polyprenyl)benzene-1,4-diol. S-Adenosyl-L-methionine + 2-Methoxy-6-all-trans-polyprenyl-1,4-benzoquinol <=> S-Adenosyl-L-homocysteine + 5-Methoxy-2-methyl-3-(all-trans-polyprenyl)benzene-1,4-diol (R09737, EC 2.1.1.201). Catalysed by demethylmenaquinone methyltransferase / 2-methoxy-6-polyprenyl-1,4-benzoquinol methylase: ubiE (NCTC11976_00769).
Step 8: 5-Methoxy-2-methyl-3-(all-trans-polyprenyl)benzene-1,4-diol <=> 3-Demethylubiquinol. 5-Methoxy-2-methyl-3-(all-trans-polyprenyl)benzene-1,4-diol + Reduced acceptor + Oxygen <=> 3-Demethylubiquinol + Acceptor + H2O (R12067, EC 1.14.99.60). Catalysed by 3-demethoxyubiquinol 3-hydroxylase: coq7 (NCTC11976_00708).
Step 9: 3-Demethylubiquinol <=> Ubiquinol. S-Adenosyl-L-methionine + 3-Demethylubiquinol <=> S-Adenosyl-L-homocysteine + Ubiquinol (R12657, EC 2.1.1.64). Catalysed by 2-polyprenyl-6-hydroxyphenyl methylase / 3-demethylubiquinone-9 3-methyltransferase: ubiG.

## De novo pyrimidine biosynthesis, glutamine (+ PRPP) => UMP (module M00051, partly present)
Step 1: L-Glutamine <=> Carbamoyl phosphate. 2 ATP + L-Glutamine + HCO3- + H2O <=> 2 ADP + Orthophosphate + L-Glutamate + Carbamoyl phosphate (R00575, EC 6.3.5.5). Catalysed by carbamoyl-phosphate synthase large subunit: carB_1 (NCTC11976_00184); carbamoyl-phosphate synthase small subunit: carA (NCTC11976_03041).
Step 2: Carbamoyl phosphate <=> N-Carbamoyl-L-aspartate. Carbamoyl phosphate + L-Aspartate <=> Orthophosphate + N-Carbamoyl-L-aspartate (R01397, EC 2.1.3.2). Catalysed by aspartate carbamoyltransferase catalytic subunit: pyrB (NCTC11976_03299).
Step 3: N-Carbamoyl-L-aspartate <=> (S)-Dihydroorotate. (S)-Dihydroorotate + H2O <=> N-Carbamoyl-L-aspartate (R01993, EC 3.5.2.3). Catalysed by dihydroorotase: pyrC (NCTC11976_00718).
Step 4: (S)-Dihydroorotate <=> Orotate. (S)-Dihydroorotate + Quinone <=> Orotate + Hydroquinone (R01868, EC 1.3.5.2). Catalysed by dihydroorotate dehydrogenase: pyrD (NCTC11976_01883).
Step 5: Orotate + 5-Phospho-alpha-D-ribose 1-diphosphate <=> Orotidine 5'-phosphate. Orotidine 5'-phosphate + Diphosphate <=> Orotate + 5-Phospho-alpha-D-ribose 1-diphosphate (R01870, EC 2.4.2.10). Catalysed by orotate phosphoribosyltransferase: pyrE (NCTC11976_02562).
Step 6: Orotidine 5'-phosphate <=> UMP. Orotidine 5'-phosphate <=> UMP + CO2 (R00965, EC 4.1.1.23). Catalysed by orotidine-5'-phosphate decarboxylase: pyrF (NCTC11976_02409).

## Pyridoxal phosphate biosynthesis, erythrose-4P => pyridoxal-P (module M00124, partly present)
Step 1: D-Erythrose 4-phosphate <=> 4-Phospho-D-erythronate. Reaction R01825. No gene is listed for this step.
Step 2: 4-Phospho-D-erythronate <=> 2-Oxo-3-hydroxy-4-phosphobutanoate. 4-Phospho-D-erythronate + NAD+ <=> 2-Oxo-3-hydroxy-4-phosphobutanoate + NADH + H+ (R04210, EC 1.1.1.290). Catalysed by erythronate-4-phosphate dehydrogenase: pdxB (NCTC11976_01656).
Step 3: 2-Oxo-3-hydroxy-4-phosphobutanoate <=> O-Phospho-4-hydroxy-L-threonine. O-Phospho-4-hydroxy-L-threonine + 2-Oxoglutarate <=> 2-Oxo-3-hydroxy-4-phosphobutanoate + L-Glutamate (R05085, EC 2.6.1.52). Catalysed by phosphoserine aminotransferase: serC.
Step 4: O-Phospho-4-hydroxy-L-threonine <=> 2-Amino-3-oxo-4-phosphonooxybutyrate. O-Phospho-4-hydroxy-L-threonine + NAD+ <=> 2-Amino-3-oxo-4-phosphonooxybutyrate + NADH + H+ (R05681, EC 1.1.1.262). Catalysed by 4-hydroxythreonine-4-phosphate dehydrogenase: pdxA (NCTC11976_01070).
Step 5: 2-Amino-3-oxo-4-phosphonooxybutyrate <=> 3-Amino-2-oxopropyl phosphate. 2-Amino-3-oxo-4-phosphonooxybutyrate <=> 3-Amino-2-oxopropyl phosphate + CO2 (R07406, EC 1.1.1.262). Catalysed by 4-hydroxythreonine-4-phosphate dehydrogenase: pdxA.
Step 6: 3-Amino-2-oxopropyl phosphate <=> Pyridoxine phosphate. 3-Amino-2-oxopropyl phosphate + 1-Deoxy-D-xylulose 5-phosphate <=> Pyridoxine phosphate + Orthophosphate + 2 H2O (R05838, EC 2.6.99.2). Catalysed by pyridoxine 5-phosphate synthase: pdxJ (NCTC11976_02714).
Step 7: Pyridoxine phosphate <=> Pyridoxal phosphate. Pyridoxine phosphate + Oxygen <=> Hydrogen peroxide + Pyridoxal phosphate (R00278, EC 1.4.3.5). Catalysed by pyridoxamine 5'-phosphate oxidase: pdxH_1 (NCTC11976_00210), pdxH_2 (NCTC11976_01726).

## Tyrosine degradation, tyrosine => homogentisate (module M00044, partly present)
Step 1: L-Tyrosine <=> 3-(4-Hydroxyphenyl)pyruvate. L-Tyrosine + 2-Oxoglutarate <=> 3-(4-Hydroxyphenyl)pyruvate + L-Glutamate (R00734, EC 2.6.1.1, 2.6.1.9). Catalysed by aspartate aminotransferase: aspB (NCTC11976_00098), NCTC11976_00585; histidinol-phosphate aminotransferase: hisC, hisC-2.
Step 2: 3-(4-Hydroxyphenyl)pyruvate <=> Homogentisate. 3-(4-Hydroxyphenyl)pyruvate + Oxygen <=> Homogentisate + CO2 (R02521, EC 1.13.11.27). Catalysed by 4-hydroxyphenylpyruvate dioxygenase: lly (NCTC11976_01349).
Step 3: Homogentisate <=> 4-Maleylacetoacetate. Homogentisate + Oxygen <=> 4-Maleylacetoacetate (R02519, EC 1.13.11.5). Catalysed by homogentisate 1,2-dioxygenase: hmgA (NCTC11976_01954).
Step 4: 4-Maleylacetoacetate <=> 4-Fumarylacetoacetate (R03181, EC 5.2.1.2). Catalysed by maleylacetoacetate isomerase: NCTC11976_01347.
Step 5: 4-Fumarylacetoacetate <=> Acetoacetate + Fumarate. Acetoacetate + Fumarate <=> 4-Fumarylacetoacetate + H2O (R01364, EC 3.7.1.2). Catalysed by fumarylacetoacetate (FAA) hydrolase: NCTC11976_01348.

## NAD biosynthesis, tryptophan => quinolinate => NAD (module M00912, partly present)
Step 1: L-Tryptophan <=> L-Formylkynurenine. Reaction R00678. No gene is listed for this step.
Step 2: L-Formylkynurenine <=> L-Kynurenine. Reaction R01959. No gene is listed for this step.
Step 3: L-Kynurenine <=> 3-Hydroxy-L-kynurenine. L-Kynurenine + Oxygen + NADPH + H+ <=> 3-Hydroxy-L-kynurenine + NADP+ + H2O (R01960, EC 1.14.13.9). Catalysed by kynurenine 3-monooxygenase: kmo (NCTC11976_00128).
Step 4: 3-Hydroxy-L-kynurenine <=> 3-Hydroxyanthranilate. 3-Hydroxy-L-kynurenine + H2O <=> 3-Hydroxyanthranilate + L-Alanine (R02668, EC 3.7.1.3). Catalysed by kynureninase: kynU (NCTC11976_01792).
Step 5: 3-Hydroxyanthranilate <=> 2-Amino-3-carboxymuconate semialdehyde. Reaction R02665. No gene is listed for this step.
Step 6: 2-Amino-3-carboxymuconate semialdehyde <=> Quinolinate. Quinolinate + H2O <=> 2-Amino-3-carboxymuconate semialdehyde (R04293). Non-enzymatic.
Step 7: Quinolinate <=> Nicotinate D-ribonucleotide. Reaction R03348 (nadC), as in step 3 of module M00115.
Step 8: Nicotinate D-ribonucleotide <=> Deamino-NAD+. Reaction R03005 (nadD), as in step 4 of module M00115.
Step 9: Deamino-NAD+ <=> NAD+. Reaction R00257 (nadE), as in step 5 of module M00115.

## C5 isoprenoid biosynthesis, mevalonate pathway (module M00095, partly present)
Step 1: Acetyl-CoA <=> Acetoacetyl-CoA. Reaction R00238 (fadI, atoB, yfcY, fadA), as in step 28 of module M00087.
Step 2: Acetoacetyl-CoA + Acetyl-CoA <=> (S)-3-Hydroxy-3-methylglutaryl-CoA. Reaction R01978. No gene is listed for this step.
Step 3: (S)-3-Hydroxy-3-methylglutaryl-CoA <=> (R)-Mevalonate. Reaction R02082. No gene is listed for this step.
Step 4: (R)-Mevalonate <=> (R)-5-Phosphomevalonate. ATP + (R)-Mevalonate <=> ADP + (R)-5-Phosphomevalonate (R02245, EC 2.7.1.36). Catalysed by mevalonate kinase: NCTC11976_02817.
Step 5: (R)-5-Phosphomevalonate <=> (R)-5-Diphosphomevalonate. Reaction R03245. No gene is listed for this step.
Step 6: (R)-5-Diphosphomevalonate <=> Isopentenyl diphosphate. ATP + (R)-5-Diphosphomevalonate <=> ADP + Orthophosphate + Isopentenyl diphosphate + CO2 (R01121, EC 4.1.1.33). Catalysed by diphosphomevalonate decarboxylase: NCTC11976_02818.
Step 7: Isopentenyl diphosphate <=> Dimethylallyl diphosphate (R01123, EC 5.3.3.2). Catalysed by isopentenyl-diphosphate Delta-isomerase: fni (NCTC11976_00866).

## Ketone body biosynthesis, acetyl-CoA => acetoacetate/3-hydroxybutyrate/acetone (module M00088, partly present)
Step 1: Acetyl-CoA <=> Acetoacetyl-CoA. Reaction R00238 (fadI, atoB, yfcY, fadA), as in step 28 of module M00087.
Step 2: Acetoacetyl-CoA + Acetyl-CoA <=> (S)-3-Hydroxy-3-methylglutaryl-CoA. Reaction R01978. No gene is listed for this step.
Step 3: (S)-3-Hydroxy-3-methylglutaryl-CoA <=> Acetoacetate + Acetyl-CoA. Reaction R01360 (mvaB), as in step 8 of module M00036.
Step 4: Acetoacetate <=> (R)-3-Hydroxybutanoate. (R)-3-Hydroxybutanoate + NAD+ <=> Acetoacetate + NADH + H+ (R01361, EC 1.1.1.30). Catalysed by 3-hydroxybutyrate dehydrogenase: bdhA (NCTC11976_01375).
Step 5: From the product of step 3: Acetoacetate <=> Acetone. Acetoacetate <=> Acetone + CO2 (R01366, EC 4.1.1.4). Catalysed by acetoacetate decarboxylase: adc (NCTC11976_01373).

## Arginine biosynthesis, glutamate => acetylcitrulline => arginine (module M00845, partly present)
Step 1: L-Glutamate <=> N-Acetyl-L-glutamate. Reaction R00259. No gene is listed for this step.
Step 2: N-Acetyl-L-glutamate <=> N-Acetyl-L-glutamate 5-phosphate. Reaction R02649. No gene is listed for this step.
Step 3: N-Acetyl-L-glutamate 5-phosphate <=> N-Acetyl-L-glutamate 5-semialdehyde. Reaction R03443. No gene is listed for this step.
Step 4: N-Acetyl-L-glutamate 5-semialdehyde <=> N-Acetylornithine. N-Acetylornithine + 2-Oxoglutarate <=> N-Acetyl-L-glutamate 5-semialdehyde + L-Glutamate (R02283, EC 2.6.1.11). Catalysed by acetylornithine/N-succinyldiaminopimelate aminotransferase: argD_1.
Step 5: N-Acetylornithine + Carbamoyl phosphate <=> N-Acetyl-L-citrulline. Reaction R07245. No gene is listed for this step.
Step 6: N-Acetyl-L-citrulline <=> L-Citrulline. N-Acetyl-L-citrulline + H2O <=> Acetate + L-Citrulline (R09107, EC 3.5.1.16). Catalysed by acetylornithine deacetylase: argE (NCTC11976_02899).
Step 7: L-Citrulline + L-Aspartate <=> N-(L-Arginino)succinate. Reaction R01954 (argG), as in step 2 of module M00844.
Step 8: N-(L-Arginino)succinate <=> L-Arginine + Fumarate. Reaction R01086 (argH), as in step 3 of module M00844.

## Adenine ribonucleotide degradation, AMP => Urate (module M00958, partly present)
Step 1: AMP <=> IMP. Reaction R00181. No gene is listed for this step.
Step 2: IMP <=> Inosine. IMP + H2O <=> Inosine + Orthophosphate (R01126, EC 3.1.3.5). Catalysed by 5'/3'-nucleotidase: surE (NCTC11976_01951).
Step 3: From the substrate of step 1: AMP <=> Adenosine. AMP + H2O <=> Adenosine + Orthophosphate (R00183, EC 3.1.3.5). Catalysed by 5'/3'-nucleotidase: surE.
Step 4: Adenosine <=> Inosine. Adenosine + H2O <=> Inosine + Ammonia (R01560, EC 3.5.4.4). Catalysed by adenosine deaminase: add_1 (NCTC11976_01423), add_3 (NCTC11976_03258), add_4 (NCTC11976_03306); purine-nucleoside/S-methyl-5'-thioadenosine phosphorylase / adenosine deaminase: yfiH (NCTC11976_01993).
Step 5: Inosine <=> Hypoxanthine. Inosine + Orthophosphate <=> Hypoxanthine + alpha-D-Ribose 1-phosphate (R01863, EC 2.4.2.1). Catalysed by purine-nucleoside phosphorylase: xapA (NCTC11976_02402); purine-nucleoside/S-methyl-5'-thioadenosine phosphorylase / adenosine deaminase: yfiH.
Step 6: Hypoxanthine <=> Xanthine. Reaction R01768 or R01769. No gene is listed for this step.
Step 7: Xanthine <=> Urate. Reaction R02103 or R02107. No gene is listed for this step.

## GABA (gamma-Aminobutyrate) shunt (module M00027, partly present)
Step 1: L-Glutamate <=> 4-Aminobutanoate. Reaction R00261. No gene is listed for this step.
Step 2: 4-Aminobutanoate <=> Succinate semialdehyde. 4-Aminobutanoate + 2-Oxoglutarate <=> Succinate semialdehyde + L-Glutamate (R01648, EC 2.6.1.19). Catalysed by 4-aminobutyrate aminotransferase / (S)-3-amino-2-methylpropionate transaminase / 5-aminovalerate transaminase: gabT (NCTC11976_00390), argD_2 (NCTC11976_02519).
Step 3: Succinate semialdehyde <=> Succinate. Succinate semialdehyde + NAD+ + H2O <=> Succinate + NADH + H+ (R00713, EC 1.2.1.16). Catalysed by succinate-semialdehyde dehydrogenase / glutarate-semialdehyde dehydrogenase: yneI (NCTC11976_02147). Alternatively: Succinate semialdehyde + NADP+ + H2O <=> Succinate + NADPH + H+ (R00714, EC 1.2.1.16, 1.2.1.79). Catalysed by succinate-semialdehyde dehydrogenase / glutarate-semialdehyde dehydrogenase: yneI.
